Fatty acid degradation - Aeromonas hydrophila YL17
KEGG pathway ahd00071
Organism: Aeromonas hydrophila YL17 (Prokaryotes > Bacteria > other Gammaproteobacteria > Aeromonas)
Projected from a reference pathway through KEGG orthologs, so not all of it need apply to this organism.
Class: Metabolism > Lipid metabolism

beta-Oxidation (module M00087, complete in this genome):
Step 1: Palmitoyl-CoA => trans-Hexadec-2-enoyl-CoA. Palmitoyl-CoA + FAD <=> trans-Hexadec-2-enoyl-CoA + FADH2 (R01279, EC 1.3.99.-). Catalysed by acyl-CoA dehydrogenase: fadE (AI20_11300), AI20_12440.
Step 2: trans-Hexadec-2-enoyl-CoA <=> (S)-3-Hydroxyhexadecanoyl-CoA. (S)-3-Hydroxyhexadecanoyl-CoA <=> trans-Hexadec-2-enoyl-CoA + H2O (R04738, EC 4.2.1.17). Catalysed by 3-hydroxyacyl-CoA dehydrogenase / enoyl-CoA hydratase / 3-hydroxybutyryl-CoA epimerase: fadJ (AI20_07810); 3-hydroxyacyl-CoA dehydrogenase / enoyl-CoA hydratase / 3-hydroxybutyryl-CoA epimerase / enoyl-CoA isomerase: fadB (AI20_18810).
Step 3: (S)-3-Hydroxyhexadecanoyl-CoA <=> 3-Oxopalmitoyl-CoA. (S)-3-Hydroxyhexadecanoyl-CoA + NAD+ <=> 3-Oxopalmitoyl-CoA + NADH + H+ (R04737, EC 1.1.1.35). Catalysed by 3-hydroxyacyl-CoA dehydrogenase / enoyl-CoA hydratase / 3-hydroxybutyryl-CoA epimerase: fadJ; 3-hydroxyacyl-CoA dehydrogenase / enoyl-CoA hydratase / 3-hydroxybutyryl-CoA epimerase / enoyl-CoA isomerase: fadB.
Step 4: 3-Oxopalmitoyl-CoA <=> Tetradecanoyl-CoA + Acetyl-CoA. Tetradecanoyl-CoA + Acetyl-CoA <=> CoA + 3-Oxopalmitoyl-CoA (R03991, EC 2.3.1.16). Catalysed by acetyl-CoA acyltransferase: fadA (AI20_18815), AI20_07805.
Step 5: Tetradecanoyl-CoA => trans-Tetradec-2-enoyl-CoA. Tetradecanoyl-CoA + FAD <=> trans-Tetradec-2-enoyl-CoA + FADH2 (R03990, EC 1.3.99.-). Catalysed by acyl-CoA dehydrogenase: fadE, AI20_12440.
Step 6: trans-Tetradec-2-enoyl-CoA <=> (S)-3-Hydroxytetradecanoyl-CoA. (S)-3-Hydroxytetradecanoyl-CoA <=> trans-Tetradec-2-enoyl-CoA + H2O (R04740, EC 4.2.1.17). Catalysed by 3-hydroxyacyl-CoA dehydrogenase / enoyl-CoA hydratase / 3-hydroxybutyryl-CoA epimerase: fadJ; 3-hydroxyacyl-CoA dehydrogenase / enoyl-CoA hydratase / 3-hydroxybutyryl-CoA epimerase / enoyl-CoA isomerase: fadB.
Step 7: (S)-3-Hydroxytetradecanoyl-CoA <=> 3-Oxotetradecanoyl-CoA. (S)-3-Hydroxytetradecanoyl-CoA + NAD+ <=> 3-Oxotetradecanoyl-CoA + NADH (R04739, EC 1.1.1.35). Catalysed by 3-hydroxyacyl-CoA dehydrogenase / enoyl-CoA hydratase / 3-hydroxybutyryl-CoA epimerase: fadJ; 3-hydroxyacyl-CoA dehydrogenase / enoyl-CoA hydratase / 3-hydroxybutyryl-CoA epimerase / enoyl-CoA isomerase: fadB.
Step 8: 3-Oxotetradecanoyl-CoA <=> Lauroyl-CoA + Acetyl-CoA. Lauroyl-CoA + Acetyl-CoA <=> CoA + 3-Oxotetradecanoyl-CoA (R03858, EC 2.3.1.16). Catalysed by acetyl-CoA acyltransferase: fadA, AI20_07805.
Step 9: Lauroyl-CoA => 2-trans-Dodecenoyl-CoA. Lauroyl-CoA + FAD <=> 2-trans-Dodecenoyl-CoA + FADH2 (R03857, EC 1.3.99.-). Catalysed by acyl-CoA dehydrogenase: fadE, AI20_12440.
Step 10: 2-trans-Dodecenoyl-CoA <=> (S)-3-Hydroxydodecanoyl-CoA. (S)-3-Hydroxydodecanoyl-CoA <=> 2-trans-Dodecenoyl-CoA + H2O (R04170, EC 4.2.1.17). Catalysed by 3-hydroxyacyl-CoA dehydrogenase / enoyl-CoA hydratase / 3-hydroxybutyryl-CoA epimerase: fadJ; 3-hydroxyacyl-CoA dehydrogenase / enoyl-CoA hydratase / 3-hydroxybutyryl-CoA epimerase / enoyl-CoA isomerase: fadB.
Step 11: (S)-3-Hydroxydodecanoyl-CoA <=> 3-Oxododecanoyl-CoA. (S)-3-Hydroxydodecanoyl-CoA + NAD+ <=> 3-Oxododecanoyl-CoA + NADH + H+ (R04741, EC 1.1.1.35). Catalysed by 3-hydroxyacyl-CoA dehydrogenase / enoyl-CoA hydratase / 3-hydroxybutyryl-CoA epimerase: fadJ; 3-hydroxyacyl-CoA dehydrogenase / enoyl-CoA hydratase / 3-hydroxybutyryl-CoA epimerase / enoyl-CoA isomerase: fadB.
Step 12: 3-Oxododecanoyl-CoA <=> Decanoyl-CoA + Acetyl-CoA. Decanoyl-CoA + Acetyl-CoA <=> CoA + 3-Oxododecanoyl-CoA (R04742, EC 2.3.1.16). Catalysed by acetyl-CoA acyltransferase: fadA, AI20_07805.
Step 13: Decanoyl-CoA => trans-Dec-2-enoyl-CoA. Decanoyl-CoA + FAD <=> trans-Dec-2-enoyl-CoA + FADH2 (R04754, EC 1.3.99.-). Catalysed by acyl-CoA dehydrogenase: fadE, AI20_12440.
Step 14: trans-Dec-2-enoyl-CoA <=> (S)-Hydroxydecanoyl-CoA. (S)-Hydroxydecanoyl-CoA <=> trans-Dec-2-enoyl-CoA + H2O (R04744, EC 4.2.1.17). Catalysed by 3-hydroxyacyl-CoA dehydrogenase / enoyl-CoA hydratase / 3-hydroxybutyryl-CoA epimerase: fadJ; 3-hydroxyacyl-CoA dehydrogenase / enoyl-CoA hydratase / 3-hydroxybutyryl-CoA epimerase / enoyl-CoA isomerase: fadB.
Step 15: (S)-Hydroxydecanoyl-CoA <=> 3-Oxodecanoyl-CoA. Reaction R04743. No gene is listed for this step.
Step 16: 3-Oxodecanoyl-CoA <=> Octanoyl-CoA + Acetyl-CoA. Octanoyl-CoA + Acetyl-CoA <=> CoA + 3-Oxodecanoyl-CoA (R03778, EC 2.3.1.16). Catalysed by acetyl-CoA acyltransferase: fadA, AI20_07805.
Step 17: Octanoyl-CoA => trans-Oct-2-enoyl-CoA. Octanoyl-CoA + FAD <=> trans-Oct-2-enoyl-CoA + FADH2 (R03777, EC 1.3.99.-). Catalysed by acyl-CoA dehydrogenase: fadE, AI20_12440.
Step 18: trans-Oct-2-enoyl-CoA <=> (S)-3-Hydroxyoctanoyl-CoA. (S)-3-Hydroxyoctanoyl-CoA <=> trans-Oct-2-enoyl-CoA + H2O (R04746, EC 4.2.1.17). Catalysed by 3-hydroxyacyl-CoA dehydrogenase / enoyl-CoA hydratase / 3-hydroxybutyryl-CoA epimerase: fadJ; 3-hydroxyacyl-CoA dehydrogenase / enoyl-CoA hydratase / 3-hydroxybutyryl-CoA epimerase / enoyl-CoA isomerase: fadB.
Step 19: (S)-3-Hydroxyoctanoyl-CoA <=> 3-Oxooctanoyl-CoA. (S)-3-Hydroxyoctanoyl-CoA + NAD+ <=> 3-Oxooctanoyl-CoA + NADH + H+ (R04745, EC 1.1.1.35). Catalysed by 3-hydroxyacyl-CoA dehydrogenase / enoyl-CoA hydratase / 3-hydroxybutyryl-CoA epimerase: fadJ; 3-hydroxyacyl-CoA dehydrogenase / enoyl-CoA hydratase / 3-hydroxybutyryl-CoA epimerase / enoyl-CoA isomerase: fadB.
Step 20: 3-Oxooctanoyl-CoA <=> Hexanoyl-CoA + Acetyl-CoA. Hexanoyl-CoA + Acetyl-CoA <=> CoA + 3-Oxooctanoyl-CoA (R04747, EC 2.3.1.16). Catalysed by acetyl-CoA acyltransferase: fadA, AI20_07805.
Step 21: Hexanoyl-CoA => trans-Hex-2-enoyl-CoA. Hexanoyl-CoA + FAD <=> trans-Hex-2-enoyl-CoA + FADH2 (R04751, EC 1.3.99.-). Catalysed by acyl-CoA dehydrogenase: fadE, AI20_12440.
Step 22: trans-Hex-2-enoyl-CoA <=> (S)-Hydroxyhexanoyl-CoA. (S)-Hydroxyhexanoyl-CoA <=> trans-Hex-2-enoyl-CoA + H2O (R04749, EC 4.2.1.17). Catalysed by 3-hydroxyacyl-CoA dehydrogenase / enoyl-CoA hydratase / 3-hydroxybutyryl-CoA epimerase: fadJ; 3-hydroxyacyl-CoA dehydrogenase / enoyl-CoA hydratase / 3-hydroxybutyryl-CoA epimerase / enoyl-CoA isomerase: fadB.
Step 23: (S)-Hydroxyhexanoyl-CoA <=> 3-Oxohexanoyl-CoA. (S)-Hydroxyhexanoyl-CoA + NAD+ <=> 3-Oxohexanoyl-CoA + NADH + H+ (R04748, EC 1.1.1.35). Catalysed by 3-hydroxyacyl-CoA dehydrogenase / enoyl-CoA hydratase / 3-hydroxybutyryl-CoA epimerase: fadJ; 3-hydroxyacyl-CoA dehydrogenase / enoyl-CoA hydratase / 3-hydroxybutyryl-CoA epimerase / enoyl-CoA isomerase: fadB.
Step 24: 3-Oxohexanoyl-CoA <=> Butanoyl-CoA + Acetyl-CoA. Acetyl-CoA + Butanoyl-CoA <=> CoA + 3-Oxohexanoyl-CoA (R01177, EC 2.3.1.16, 2.3.1.9). Catalysed by acetyl-CoA C-acetyltransferase: AI20_07745; acetyl-CoA acyltransferase: fadA, AI20_07805.
Step 25: Butanoyl-CoA => Crotonoyl-CoA. Butanoyl-CoA + FAD <=> FADH2 + Crotonoyl-CoA (R01175, EC 1.3.99.-). Catalysed by acyl-CoA dehydrogenase: fadE, AI20_12440.
Step 26: Crotonoyl-CoA <=> (S)-3-Hydroxybutanoyl-CoA. (S)-3-Hydroxybutanoyl-CoA <=> Crotonoyl-CoA + H2O (R03026, EC 4.2.1.17). Catalysed by 3-hydroxyacyl-CoA dehydrogenase / enoyl-CoA hydratase / 3-hydroxybutyryl-CoA epimerase: fadJ; 3-hydroxyacyl-CoA dehydrogenase / enoyl-CoA hydratase / 3-hydroxybutyryl-CoA epimerase / enoyl-CoA isomerase: fadB.
Step 27: (S)-3-Hydroxybutanoyl-CoA <=> Acetoacetyl-CoA. (S)-3-Hydroxybutanoyl-CoA + NAD+ <=> Acetoacetyl-CoA + NADH + H+ (R01975, EC 1.1.1.35). Catalysed by 3-hydroxyacyl-CoA dehydrogenase / enoyl-CoA hydratase / 3-hydroxybutyryl-CoA epimerase: fadJ; 3-hydroxyacyl-CoA dehydrogenase / enoyl-CoA hydratase / 3-hydroxybutyryl-CoA epimerase / enoyl-CoA isomerase: fadB.
Step 28: Acetoacetyl-CoA <=> Acetyl-CoA. 2 Acetyl-CoA <=> CoA + Acetoacetyl-CoA (R00238, EC 2.3.1.16, 2.3.1.9). Catalysed by acetyl-CoA C-acetyltransferase: AI20_07745; acetyl-CoA acyltransferase: fadA, AI20_07805.

Further reactions:
- Hexadecanoic acid <=> Palmitoyl-CoA. ATP + Hexadecanoic acid + CoA <=> AMP + Palmitoyl-CoA + Diphosphate (R01280, EC 6.2.1.3). Catalysed by long-chain-fatty-acid---CoA ligase: AI20_15660, AI20_08050, AI20_09670.
- (S)-3-Hydroxybutanoyl-CoA <=> (R)-3-Hydroxybutanoyl-CoA (R03276, EC 5.1.2.3). Catalysed by 3-hydroxyacyl-CoA dehydrogenase / enoyl-CoA hydratase / 3-hydroxybutyryl-CoA epimerase: fadJ; 3-hydroxyacyl-CoA dehydrogenase / enoyl-CoA hydratase / 3-hydroxybutyryl-CoA epimerase / enoyl-CoA isomerase: fadB.
- Glutaryl-CoA => Crotonoyl-CoA. Glutaryl-CoA + FAD <=> FADH2 + Crotonoyl-CoA + CO2 (R02487, EC 1.3.8.6). Catalysed by glutaryl-CoA dehydrogenase: AI20_12990.
- cis,cis-3,6-Dodecadienoyl-CoA <=> trans,cis-Lauro-2,6-dienoyl-CoA (R04756, EC 5.3.3.8). Catalysed by 3-hydroxyacyl-CoA dehydrogenase / enoyl-CoA hydratase / 3-hydroxybutyryl-CoA epimerase / enoyl-CoA isomerase: fadB.
- Primary alcohol <=> Aldehyde. Primary alcohol + NAD+ <=> Aldehyde + NADH + H+ (R00623, EC 1.1.1.1). Catalysed by S-(hydroxymethyl)glutathione dehydrogenase / alcohol dehydrogenase: AI20_18430; acetaldehyde dehydrogenase / alcohol dehydrogenase: AI20_06375; alcohol dehydrogenase: AI20_11875.
- Aldehyde <=> Fatty acid. Aldehyde + NAD+ + H2O <=> Fatty acid + NADH + H+ (R00631, EC 1.2.1.3). Catalysed by aldehyde dehydrogenase (NAD+): AI20_12750.

Modules complete in this genome:
- beta-Oxidation, acyl-CoA synthesis (M00086)
- beta-Oxidation (M00087)
